# Cardiolipin Biosynthesis CL(18:1(9Z)/20:3(5Z,8Z,11Z)/20:3(5Z,8Z,11Z)/20:3(5Z,8Z,11Z)) (SMP0084997, PW086015)

Organism: Caenorhabditis elegans
Category: Metabolic

## Summary
Cardiolipin (CL) is an important component of the inner mitochondrial membrane where it constitutes about 20% of the total lipid composition. It is essential for the optimal function of numerous enzymes that are involved in mitochondrial energy metabolism (Wikipedia). Cardiolipin biosynthesis occurs mainly in the mitochondria, but there also exists an alternative synthesis route for CDP-diacylglycerol that takes place in the endoplasmic reticulum. This second route may supplement this pathway. All membrane-localized enzymes are coloured dark green in the image. First, dihydroxyacetone phosphate (or glycerone phosphate) from glycolysis is used by the cytosolic enzyme glycerol-3-phosphate dehydrogenase [NAD(+)] to synthesize sn-glycerol 3-phosphate. Second, the mitochondrial outer membrane enzyme glycerol-3-phosphate acyltransferase esterifies an acyl-group to the sn-1 position of sn-glycerol 3-phosphate to form 1-acyl-sn-glycerol 3-phosphate (lysophosphatidic acid or LPA). Third, the enzyme 1-acyl-sn-glycerol-3-phosphate acyltransferase converts LPA into phosphatidic acid (PA or 1,2-diacyl-sn-glycerol 3-phosphate) by esterifying an acyl-group to the sn-2 position of the glycerol backbone. PA is then transferred to the inner mitochondrial membrane to continue cardiolipin synthesis. Fourth, magnesium-dependent phosphatidate cytidylyltransferase catalyzes the conversion of PA into CDP-diacylglycerol. Fifth, CDP-diacylglycerol--glycerol-3-phosphate 3-phosphatidyltransferase synthesizes phosphatidylglycerophosphate (PGP). Sixth, phosphatidylglycerophosphatase and protein-tyrosine phosphatase dephosphorylates PGP to form phosphatidylglycerol (PG). Last, cardiolipin synthase catalyzes the synthesis of cardiolipin by transferring a phosphatidyl group from a second CDP-diacylglycerol to PG.

## Reactions and transport
1. NADH + Dihydroxyacetone phosphate + Hydrogen Ion => NAD + Glycerol 3-phosphate; catalyst: Glycerol-3-phosphate dehydrogenase [NAD(+)], cytoplasmic (gpdh-2)
2. Oleoyl-CoA + Glycerol 3-phosphate => Coenzyme A + LPA(18:1(9Z)/0:0); catalyst: Probable glycerol-3-phosphate acyltransferase, mitochondrial (acl-6)
3. LPA(18:1(9Z)/0:0) + Meadoyl-CoA => Coenzyme A + PA(18:1(9Z)/20:3(5Z,8Z,11Z)); catalyst: Putative 1-acyl-sn-glycerol-3-phosphate acyltransferase acl-1 (acl-1)
4. Transport: PA(18:1(9Z)/20:3(5Z,8Z,11Z)) [Mitochondrial Outer Membrane] => PA(18:1(9Z)/20:3(5Z,8Z,11Z)) [Mitochondrial Inner Membrane]
5. PA(18:1(9Z)/20:3(5Z,8Z,11Z)) + Cytidine triphosphate => CDP-DG(18:1(9Z)/20:3(5Z,8Z,11Z)) + Pyrophosphate; catalyst: Phosphatidate cytidylyltransferase (cdgs-1); EC 2.7.7.41
6. CDP-DG(18:1(9Z)/20:3(5Z,8Z,11Z)) + Glycerol 3-phosphate => Cytidine monophosphate + PGP(18:1(9Z)/20:3(5Z,8Z,11Z)); catalyst: CDP-diacylglycerol--glycerol-3-phosphate 3-phosphatidyltransferase (pgs-1); EC 2.7.8.5
7. Water + PGP(18:1(9Z)/20:3(5Z,8Z,11Z)) => PG(18:1(9Z)/20:3(5Z,8Z,11Z)) + Phosphate; catalyst: Uncharacterized protein (F13D11.3)
8. PG(18:1(9Z)/20:3(5Z,8Z,11Z)) + CDP-DG(20:3(5Z,8Z,11Z)/20:3(5Z,8Z,11Z)) => Cytidine monophosphate + CL(18:1(9Z)/20:3(5Z,8Z,11Z)/20:3(5Z,8Z,11Z)/20:3(5Z,8Z,11Z)); catalyst: Probable cardiolipin synthase (CMP-forming) (crls-1)

## Linked pathways
Glycolysis via Dihydroxyacetone phosphate

## Proteins
Probable glycerol-3-phosphate dehydrogenase 2 (gpdh-2, P34517); Probable cardiolipin synthase (CMP-forming) (crls-1, O01916); Uncharacterized protein (F13D11.3, Q19388); CDP-diacylglycerol--glycerol-3-phosphate 3-phosphatidyltransferase (pgs-1, Q9BL79); Phosphatidate cytidylyltransferase (cdgs-1, P53439); Putative 1-acyl-sn-glycerol-3-phosphate acyltransferase acl-1 (acl-1, Q93841); Probable glycerol-3-phosphate acyltransferase, mitochondrial (acl-6, Q22949)

## Metabolites
CDP-DG(18:1(9Z)/20:3(5Z,8Z,11Z)); CDP-DG(20:3(5Z,8Z,11Z)/20:3(5Z,8Z,11Z)); CL(18:1(9Z)/20:3(5Z,8Z,11Z)/20:3(5Z,8Z,11Z)/20:3(5Z,8Z,11Z)); Coenzyme A; Cytidine monophosphate; Cytidine triphosphate; Dihydroxyacetone phosphate; Glycerol 3-phosphate; Hydrogen Ion; LPA(18:1(9Z)/0:0); Meadoyl-CoA; NAD; NADH; Oleoyl-CoA; PA(18:1(9Z)/20:3(5Z,8Z,11Z)); PG(18:1(9Z)/20:3(5Z,8Z,11Z)); PGP(18:1(9Z)/20:3(5Z,8Z,11Z)); Phosphate; Pyrophosphate; Water